Mus musculus (SchroederLabWSU/ecMMU1868-TPS): Arginine and proline metabolism
Organism: Mus musculus
76 reactions and 30 genes.

- S-Adenosyl-L-Methionine + H+ + 1.25104 prot_A0A1L1SV28 => S-Adenosylmethioninamine + CO2 in the cytoplasm. Adenosylmethionine decarboxylase (EC 4.1.1.50), encoded by Amd1. Rhea 15981, 15982; KEGG R00178; MetaNetX MNXR95455.
- S-Adenosyl-L-Methionine + H+ + 6.25735 prot_D3Z6H8 => S-Adenosylmethioninamine + CO2 in the cytoplasm. Adenosylmethionine decarboxylase (EC 4.1.1.50), encoded by Amd2. Rhea 15981, 15982; KEGG R00178; MetaNetX MNXR95455.
- L-Arginine [mitochondrion] + H+ [mitochondrion] + 20.2877 prot_A2A821 [cytoplasm] => Agmatine [mitochondrion] + CO2 [mitochondrion]. Arginine decarboxylase, mitochondrial (EC 4.1.1.19), encoded by Azin2. Rhea 17641, 17642; KEGG R00566; MetaNetX MNXR95940.
- Agmatine [mitochondrion] + H2O [mitochondrion] + 1695.33 prot_Q8R0Z1 [cytoplasm] => Putrescine [mitochondrion] + Urea [mitochondrion]. Agmatinase (m) (EC 3.5.3.11), encoded by Agmat. Rhea 13929, 13930; KEGG R01157; MetaNetX MNXR95554.
- L-Arginine + H2O + 0.910841 prot_standard => L-Citrulline + Ammonium in the cytoplasm. Arginine deiminase (EC 3.5.3.6), no gene assigned. Rhea 19597, 19598; KEGG R00552; MetaNetX MNXR95941.
- D-Arginine [peroxisome] + H2O [peroxisome] + Oxygen [peroxisome] + 0.534677 prot_A0A0G2JFX0 [cytoplasm] => 5-Guanidino-2-Oxopentanoic Acid [peroxisome] + Hydrogen Peroxide [peroxisome] + Ammonium [peroxisome]. D-arginine oxidase, perixosomal (EC 1.4.3.3), encoded by Dao. KEGG R02923; MetaNetX MNXR97150.
- H2O [peroxisome] + Oxygen [peroxisome] + D-Ornithine [peroxisome] + 0.646844 prot_A0A0G2JFX0 [cytoplasm] => 5-Amino-2-Oxopentanoic Acid [peroxisome] + Hydrogen Peroxide [peroxisome] + Ammonium [peroxisome]. D-ornithine oxidase, perixosomal (EC 1.4.3.3), encoded by Dao. KEGG R02457; MetaNetX MNXR97759.
- H+ [extracellular] + Ornithine [extracellular] + 0.836771 prot_A0A1Y7VJC5 [cytoplasm] => CO2 [extracellular] + Putrescine [extracellular]. L-Ornithine Carboxy-Lyase (Putrescine-Forming), encoded by Odc1.
- 5-Methylthioadenosine + Orthophosphate + 1.46243 prot_Q9CQ65 => 5-Methylthio-5-Deoxy-D-Ribose 1-Phosphate + Adenine in the cytoplasm. 5  methylthioadenosine phosphorylase (EC 2.4.2.28), encoded by Mtap. Rhea 11852, 11853; KEGG R01402; MetaNetX MNXR101745.
- 5-Methylthio-5-Deoxy-D-Ribose 1-Phosphate + 0.910841 prot_standard => 5-Methylthio-5-Deoxy-D-Ribulose 1-Phosphate in the cytoplasm. 5-methylthioribose-1-phosphate isomerase (EC 5.3.1.23), no gene assigned. Rhea 19989, 19990; KEGG R04420; MetaNetX MNXR101759.
- 5-Methylthio-5-Deoxy-D-Ribulose 1-Phosphate + 0.910841 prot_standard => 2,3-Diketo-5-Methylthio-1-Phosphopentane + H2O in the cytoplasm. 5-Methylthio-5-deoxy-D-ribulose 1-phosphate dehydratase (EC 4.2.1.109), no gene assigned. Rhea 15549, 15550; KEGG R07392; MetaNetX MNXR125830.
- 2,3-Diketo-5-Methylthio-1-Phosphopentane + H2O + Oxygen + 0.910841 prot_standard => 2-Keto-4-Methylthiobutyrate + Formate + 2 H+ + Orthophosphate in the cytoplasm. 2,3-diketo-5-methylthio-1-phosphopentane degradation reaction, no gene assigned. Rhea 27922, 27923; MetaNetX MNXR126322.
- 5-Methylthio-5-Deoxy-D-Ribulose 1-Phosphate + 0.910841 prot_standard => 5-Methylthio-5-Deoxy-D-Ribose 1-Phosphate in the cytoplasm. 5-methylthioribose-1-phosphate isomerase (reversible) (EC 5.3.1.23), no gene assigned. Rhea 19989, 19990; KEGG R04420; MetaNetX MNXR101759.
- L-Arginine + H+ + NADPH + Oxygen + 0.393857 prot_P60324 => H2O + NADP+ + N-(Omega)-Hydroxyarginine in the cytoplasm. L-Arginine,NADPH:oxygen oxidoreductase (N-(omega)-hydroxyarginine-forming) (EC 1.14.13.39), encoded by Nos3. MetaNetX MNXR102006.
- NADPH + 2 N-(Omega)-Hydroxyarginine + 2 Oxygen + 0.507325 prot_P60324 => 2 L-Citrulline + 2 H2O + H+ + NADP+ + 2 Nitric Oxide in the cytoplasm. Nitric Oxide Synthase (No Forming), encoded by Nos3.
- NADPH + 2 N-(Omega)-Hydroxyarginine + 2 Oxygen + 0.565804 prot_S4R255 => 2 L-Citrulline + 2 H2O + H+ + NADP+ + 2 Nitric Oxide in the cytoplasm. Nitric Oxide Synthase (No Forming), encoded by Nos1.
- NADPH + 2 N-(Omega)-Hydroxyarginine + 2 Oxygen + 0.22119 prot_P60322 => 2 L-Citrulline + 2 H2O + H+ + NADP+ + 2 Nitric Oxide in the cytoplasm. Nitric Oxide Synthase (No Forming), encoded by Nos2.
- NADPH + 2 N-(Omega)-Hydroxyarginine + 2 Oxygen + 0.22119 prot_P60322 => 2 L-Citrulline + 2 H2O + H+ + NADP+ + 2 Nitric Oxide in the cytoplasm. Nitric Oxide Synthase (NO forming) (EC 1.14.13.39), encoded by Nos2. MetaNetX MNXR102007.
- NADPH + 2 N-(Omega)-Hydroxyarginine + 2 Oxygen + 0.565804 prot_S4R255 => 2 L-Citrulline + 2 H2O + H+ + NADP+ + 2 Nitric Oxide in the cytoplasm. Nitric Oxide Synthase (NO forming) (EC 1.14.13.39), encoded by Nos1. MetaNetX MNXR102007.
- NADPH + 2 N-(Omega)-Hydroxyarginine + 2 Oxygen + 0.507325 prot_P60324 => 2 L-Citrulline + 2 H2O + H+ + NADP+ + 2 Nitric Oxide in the cytoplasm. Nitric Oxide Synthase (NO forming) (EC 1.14.13.39), encoded by Nos3. MetaNetX MNXR102007.
- L-Arginine + H+ + NADPH + Oxygen + 0.565804 prot_S4R255 => H2O + NADP+ + N-(Omega)-Hydroxyarginine in the cytoplasm. L-Arginine,NADPH:oxygen oxidoreductase (N-(omega)-hydroxyarginine-forming) (EC 1.14.13.39), encoded by Nos1. MetaNetX MNXR102006.
- L-Arginine + H+ + NADPH + Oxygen + 0.167195 prot_P60322 => H2O + NADP+ + N-(Omega)-Hydroxyarginine in the cytoplasm. L-Arginine,NADPH:oxygen oxidoreductase (N-(omega)-hydroxyarginine-forming) (EC 1.14.13.39), encoded by Nos2. MetaNetX MNXR102006.
- Acetyl Coenzyme A + 0.668008 prot_A2BES2 + Putrescine => N-Acetylputrescine + CoA + H+ in the cytoplasm. Putrescine acetyltransferase (EC 2.3.1.57), encoded by Sat1. Rhea 25181, 25182; KEGG R01154; MetaNetX MNXR103335.
- N-Acetylputrescine + H2O + Oxygen + 14.766 prot_Q3TPD9 => Hydrogen Peroxide + 4-Acetamidobutanal + Ammonium in the cytoplasm. N acetylputrescine oxygen oxireductase  deaminating (EC 1.4.3.4), encoded by Maoa. KEGG R04025; MetaNetX MNXR95900.
- H2O + 4-Acetamidobutanal + NAD+ + 3.27697 prot_Q62148 => 4-Acetamidobutanoate + 2 H+ + NADH in the cytoplasm. N4 AcetylaminobutanalNAD oxidoreductase (EC 1.2.1.3), encoded by Aldh1a2. Rhea 31231, 31232; KEGG R05050; MetaNetX MNXR101805.
- H2O + 4-Acetamidobutanal + NAD+ + 0.0135648 prot_E9Q1G1 => 4-Acetamidobutanoate + 2 H+ + NADH in the cytoplasm. N4 AcetylaminobutanalNAD oxidoreductase (EC 1.2.1.3), encoded by Aldh7a1. Rhea 31231, 31232; KEGG R05050; MetaNetX MNXR101805.
- H2O + 4-Acetamidobutanal + NAD+ + 3.15208 prot_P24549 => 4-Acetamidobutanoate + 2 H+ + NADH in the cytoplasm. N4 AcetylaminobutanalNAD oxidoreductase (EC 1.2.1.3), encoded by Aldh1a1. Rhea 31231, 31232; KEGG R05050; MetaNetX MNXR101805.
- H2O + 4-Acetamidobutanal + NAD+ + 2.83093 prot_B1ATI0 => 4-Acetamidobutanoate + 2 H+ + NADH in the cytoplasm. N4 AcetylaminobutanalNAD oxidoreductase (EC 1.2.1.3), encoded by Aldh3a2. Rhea 31231, 31232; KEGG R05050; MetaNetX MNXR101805.
- H2O + 4-Acetamidobutanal + NAD+ + 0.2203 prot_A7VL18 => 4-Acetamidobutanoate + 2 H+ + NADH in the cytoplasm. N4 AcetylaminobutanalNAD oxidoreductase (EC 1.2.1.3), encoded by Aldh9a1. Rhea 31231, 31232; KEGG R05050; MetaNetX MNXR101805.
- N-Acetylputrescine + H2O + Oxygen + 0.613787 prot_E9Q3X6 => Hydrogen Peroxide + 4-Acetamidobutanal + Ammonium in the cytoplasm. N acetylputrescine oxygen oxireductase  deaminating (EC 1.4.3.4), encoded by Maob. KEGG R04025; MetaNetX MNXR95900.
- Acetyl Coenzyme A + 0.233373 prot_Q3TTS0 + Putrescine => N-Acetylputrescine + CoA + H+ in the cytoplasm. Putrescine acetyltransferase (EC 2.3.1.57), encoded by Sat2. Rhea 25181, 25182; KEGG R01154; MetaNetX MNXR103335.
- H2O + Oxygen + 7.87251 prot_A0A0N4SUP5 + Putrescine => 4-Aminobutanal + Hydrogen Peroxide + Ammonium in the cytoplasm. Putrescine:oxygen oxidoreductase (deaminating) (EC 1.4.3.10, 1.4.3.22, 1.4.3.6), encoded by Aoc1. Rhea 18273, 18274; KEGG R01151; MetaNetX MNXR103334.
- 2 L-Arginine + NADPH + 3 Oxygen + 0.167195 prot_P60322 => 2 L-Citrulline + 2 H2O + H+ + NADP+ + 2 Nitric Oxide in the cytoplasm. L-Arginine, NADPH:Oxygen Oxidoreductase (Nitric-Oxide-Forming), encoded by Nos2.
- 2 L-Arginine + NADPH + 3 Oxygen + 0.565804 prot_S4R255 => 2 L-Citrulline + 2 H2O + H+ + NADP+ + 2 Nitric Oxide in the cytoplasm. L-Arginine, NADPH:Oxygen Oxidoreductase (Nitric-Oxide-Forming), encoded by Nos1.
- 2 L-Arginine + NADPH + 3 Oxygen + 0.393857 prot_P60324 => 2 L-Citrulline + 2 H2O + H+ + NADP+ + 2 Nitric Oxide in the cytoplasm. L-Arginine, NADPH:Oxygen Oxidoreductase (Nitric-Oxide-Forming), encoded by Nos3.
- L-4-Hydroxyglutamic Semialdehyde [mitochondrion] + H2O [mitochondrion] + NAD+ [mitochondrion] + 0.275961 prot_Q6P9Q7 [cytoplasm] => Erythro-4-Hydroxy-L-Glutamate [mitochondrion] + 2 H+ [mitochondrion] + NADH [mitochondrion]. L 4 hydroxyglutamate semialdehyde dehydrogenase  mitochondrial (EC 1.2.1.88), encoded by Aldh4a1. Rhea 31243, 31244; KEGG R05051; MetaNetX MNXR95015.
- Erythro-4-Hydroxy-L-Glutamate [mitochondrion] + Oxaloacetate [mitochondrion] + 3.57873 prot_P05202 [cytoplasm] => 4-Hydroxy-2-Oxoglutarate [mitochondrion] + L-Aspartate [mitochondrion]. L-erythro-4-Hydroxyglutamate:2-oxoglutarate aminotransferase 2, mitochondrial, encoded by Got2. MetaNetX MNXR97909.
- 4-Hydroxy-2-Oxoglutarate [mitochondrion] + 0.910841 prot_standard [cytoplasm] => Glyoxylate [mitochondrion] + Pyruvate [mitochondrion]. 2-dehydro-3-deoxy-phosphogluconate aldolase, mitochondrial (EC 4.1.3.16, 4.1.3.42), no gene assigned. Rhea 18169, 18170; KEGG R00470; MetaNetX MNXR97219.
- Glyoxylate [mitochondrion] + 0.910841 prot_standard [cytoplasm] + Pyruvate [mitochondrion] => 4-Hydroxy-2-Oxoglutarate [mitochondrion]. 2-dehydro-3-deoxy-phosphogluconate aldolase, mitochondrial (reversible) (EC 4.1.3.16, 4.1.3.42), no gene assigned. Rhea 18169, 18170; KEGG R00470; MetaNetX MNXR97219.
- 2-Oxoglutarate [mitochondrion] + Erythro-4-Hydroxy-L-Glutamate [mitochondrion] + 24.8485 prot_P05202 [cytoplasm] => 4-Hydroxy-2-Oxoglutarate [mitochondrion] + L-Glutamate [mitochondrion]. L erythro 4 Hydroxyglutamate2 oxoglutarate aminotransferase  mitochondrial (EC 2.6.1.23), encoded by Got2. MetaNetX MNXR97908.
- Erythro-4-Hydroxy-L-Glutamate [mitochondrion] + H+ [mitochondrion] + NADPH [mitochondrion] + 0.103581 prot_Q6P9Q7 [cytoplasm] => L-1-Pyrroline-3-Hydroxy-5-Carboxylate [mitochondrion] + 2 H2O [mitochondrion] + NADP+ [mitochondrion]. L-1-Pyrroline-3-hydroxy-5-carboxylate:NADP+ oxidoreductase Arginine and proline metabolism EC:1.5.1.12 (reversible) (EC 1.2.1.88), encoded by Aldh4a1. KEGG R04445; MetaNetX MNXR105368.
- L-1-Pyrroline-3-Hydroxy-5-Carboxylate [mitochondrion] + 2 H+ [mitochondrion] + NADH [mitochondrion] + 0.0428644 prot_Q3TJ21 [cytoplasm] => Trans-4-Hydroxy-L-Proline [mitochondrion] + NAD+ [mitochondrion]. L hydroxyproline dehydrogenase  NAD   mitochondrial (reversible) (EC 1.5.1.12, 1.5.1.2), encoded by Pycr2. KEGG R03291; MetaNetX MNXR100698.
- Trans-4-Hydroxy-L-Proline [mitochondrion] + NAD+ [mitochondrion] + 0.910841 prot_standard [cytoplasm] => L-1-Pyrroline-3-Hydroxy-5-Carboxylate [mitochondrion] + 2 H+ [mitochondrion] + NADH [mitochondrion]. HMR 4783, no gene assigned.
- L-1-Pyrroline-3-Hydroxy-5-Carboxylate [mitochondrion] + 2 H+ [mitochondrion] + NADH [mitochondrion] + 1.4627 prot_A2ABZ0 [cytoplasm] => Trans-4-Hydroxy-L-Proline [mitochondrion] + NAD+ [mitochondrion]. L hydroxyproline dehydrogenase  NAD   mitochondrial (reversible) (EC 1.5.1.12, 1.5.1.2), encoded by Pycr1. KEGG R03291; MetaNetX MNXR100698.
- Trans-4-Hydroxy-L-Proline [mitochondrion] + NAD+ [mitochondrion] + 0.0428644 prot_Q3TJ21 [cytoplasm] => L-1-Pyrroline-3-Hydroxy-5-Carboxylate [mitochondrion] + 2 H+ [mitochondrion] + NADH [mitochondrion]. L hydroxyproline dehydrogenase  NAD   mitochondrial (EC 1.5.1.12, 1.5.1.2), encoded by Pycr2. KEGG R03291; MetaNetX MNXR100698.
- L-1-Pyrroline-3-Hydroxy-5-Carboxylate [mitochondrion] + 2 H2O [mitochondrion] + NAD+ [mitochondrion] + 0.275961 prot_Q6P9Q7 [cytoplasm] => Erythro-4-Hydroxy-L-Glutamate [mitochondrion] + H+ [mitochondrion] + NADH [mitochondrion]. L 1 pyrroline 3 hydroxy 5 carboxylate dehydrogenase (EC 1.2.1.88, 1.5.1.12), encoded by Aldh4a1. Rhea 31155, 31156; KEGG R04444; MetaNetX MNXR102616.
- L-1-Pyrroline-3-Hydroxy-5-Carboxylate + H2O + H+ => L-4-Hydroxyglutamic Semialdehyde in the mitochondrion. L 1 Pyrroline 3 hydroxy 5 carboxylate spontaneous conversion to L 4 Hydroxyglutamate semialdehyde  mitochondrial, no gene assigned. KEGG R04443; MetaNetX MNXR102617.
- L-4-Hydroxyglutamic Semialdehyde => L-1-Pyrroline-3-Hydroxy-5-Carboxylate + H2O + H+ in the mitochondrion. L 1 Pyrroline 3 hydroxy 5 carboxylate spontaneous conversion to L 4 Hydroxyglutamate semialdehyde  mitochondrial (reversible), no gene assigned. KEGG R04443; MetaNetX MNXR102617.
- L-1-Pyrroline-3-Hydroxy-5-Carboxylate [mitochondrion] + 2 H2O [mitochondrion] + NADP+ [mitochondrion] + 0.339064 prot_Q6P9Q7 [cytoplasm] => Erythro-4-Hydroxy-L-Glutamate [mitochondrion] + H+ [mitochondrion] + NADPH [mitochondrion]. L-1-Pyrroline-3-hydroxy-5-carboxylate:NADP+ oxidoreductase Arginine and proline metabolism EC:1.5.1.12 (EC 1.2.1.88), encoded by Aldh4a1. KEGG R04445; MetaNetX MNXR105368.
- Trans-4-Hydroxy-L-Proline [mitochondrion] + NAD+ [mitochondrion] + 0.956374 prot_A2ABZ0 [cytoplasm] => L-1-Pyrroline-3-Hydroxy-5-Carboxylate [mitochondrion] + 2 H+ [mitochondrion] + NADH [mitochondrion]. L hydroxyproline dehydrogenase  NAD   mitochondrial (EC 1.5.1.12, 1.5.1.2), encoded by Pycr1. KEGG R03291; MetaNetX MNXR100698.
- Trans-4-Hydroxy-L-Proline [mitochondrion] + NADP+ [mitochondrion] + 0.0428644 prot_Q3TJ21 [cytoplasm] => L-1-Pyrroline-3-Hydroxy-5-Carboxylate [mitochondrion] + 2 H+ [mitochondrion] + NADPH [mitochondrion]. L hydroxyproline dehydrogenase  NADP   mitochondrial (EC 1.5.1.12, 1.5.1.2), encoded by Pycr2. KEGG R03293; MetaNetX MNXR100699.
- Trans-4-Hydroxy-L-Proline [mitochondrion] + NADP+ [mitochondrion] + 1.08116 prot_A2ABZ0 [cytoplasm] => L-1-Pyrroline-3-Hydroxy-5-Carboxylate [mitochondrion] + 2 H+ [mitochondrion] + NADPH [mitochondrion]. L hydroxyproline dehydrogenase  NADP   mitochondrial (EC 1.5.1.12, 1.5.1.2), encoded by Pycr1. KEGG R03293; MetaNetX MNXR100699.
- L-Glutamate 5-Semialdehyde [mitochondrion] + 0.910841 prot_standard [cytoplasm] => 1-Pyrroline-5-Carboxylate [mitochondrion] + H2O [mitochondrion] + H+ [mitochondrion]. L glutamate 5 semialdehyde dehydratase  reversible  mitochondrial, no gene assigned. Rhea 28234, 28235; KEGG R03314; MetaNetX MNXR99897.
- 1-Pyrroline-5-Carboxylate [mitochondrion] + H2O [mitochondrion] + H+ [mitochondrion] + 0.910841 prot_standard [cytoplasm] => L-Glutamate 5-Semialdehyde [mitochondrion]. L glutamate 5 semialdehyde dehydratase  reversible  mitochondrial (reversible), no gene assigned. Rhea 28234, 28235; KEGG R03314; MetaNetX MNXR99897.
- 1-Pyrroline-5-Carboxylate [mitochondrion] + 2 H+ [mitochondrion] + NADPH [mitochondrion] + 0.85106 prot_A2ABZ0 [cytoplasm] => NADP+ [mitochondrion] + L-Proline [mitochondrion]. Pyrroline-5-carboxylate reductase, mitochondria (EC 1.5.1.2), encoded by Pycr1. Rhea 14109, 14110; KEGG R01251; MetaNetX MNXR102302.
- 2-Oxoglutarate [mitochondrion] + Oxygen [mitochondrion] + L-Proline [mitochondrion] + 0.0185794 prot_Q3UQ81 [cytoplasm] => Trans-4-Hydroxy-L-Proline [mitochondrion] + CO2 [mitochondrion] + Succinate [mitochondrion]. L-Proline, 2-Oxoglutarate:Oxygen Oxidoreductase (4-Hydroxylating), encoded by P4ha2.
- 2-Oxoglutarate [mitochondrion] + Oxygen [mitochondrion] + L-Proline [mitochondrion] + 1.84309 prot_E9Q7B0 [cytoplasm] => Trans-4-Hydroxy-L-Proline [mitochondrion] + CO2 [mitochondrion] + Succinate [mitochondrion]. L-Proline, 2-Oxoglutarate:Oxygen Oxidoreductase (4-Hydroxylating), encoded by P4ha1.
- 2-Oxoglutarate [mitochondrion] + Oxygen [mitochondrion] + L-Proline [mitochondrion] + 0.291268 prot_D6RFD3 [cytoplasm] => Trans-4-Hydroxy-L-Proline [mitochondrion] + CO2 [mitochondrion] + Succinate [mitochondrion]. L-Proline, 2-Oxoglutarate:Oxygen Oxidoreductase (4-Hydroxylating), encoded by P4ha3.
- FAD [mitochondrion] + L-Proline [mitochondrion] + 0.470439 prot_A0A0R4J1T9 [cytoplasm] => 1-Pyrroline-5-Carboxylate [mitochondrion] + FADH2 [mitochondrion] + H+ [mitochondrion]. Proline dehydrogenase (m) (EC 1.5.-.-, 1.5.99.8), encoded by Prodh. Rhea 26124, 26125; KEGG R10507; MetaNetX MNXR103187.
- 1-Pyrroline-5-Carboxylate [mitochondrion] + 2 H+ [mitochondrion] + NADH [mitochondrion] + 0.85106 prot_A2ABZ0 [cytoplasm] => NAD+ [mitochondrion] + L-Proline [mitochondrion]. Pyrroline-5-carboxylate reductase (m) (EC 1.5.1.2, 1.5.99.8), encoded by Pycr1. Rhea 14105, 14106; KEGG R01248; MetaNetX MNXR102303.
- Trans-4-Hydroxy-L-Proline + NAD+ + 0.910841 prot_standard => L-1-Pyrroline-3-Hydroxy-5-Carboxylate + 2 H+ + NADH in the cytoplasm. HMR 4782, no gene assigned.
- L-1-Pyrroline-3-Hydroxy-5-Carboxylate + 2 H+ + NADPH + 0.0428644 prot_Q3TJ21 => Trans-4-Hydroxy-L-Proline + NADP+ in the cytoplasm. L hydroxyproline reductase  NADP (EC 1.5.1.12, 1.5.1.2), encoded by Pycr2. KEGG R03293; MetaNetX MNXR100699.
- Trans-4-Hydroxy-L-Proline + NADP+ + 0.0428644 prot_Q3TJ21 => L-1-Pyrroline-3-Hydroxy-5-Carboxylate + 2 H+ + NADPH in the cytoplasm. L hydroxyproline reductase  NADP (reversible) (EC 1.5.1.12, 1.5.1.2), encoded by Pycr2. KEGG R03293; MetaNetX MNXR100699.
- L-1-Pyrroline-3-Hydroxy-5-Carboxylate + 2 H+ + NADPH + 0.892032 prot_A2ABZ0 => Trans-4-Hydroxy-L-Proline + NADP+ in the cytoplasm. L hydroxyproline reductase  NADP (EC 1.5.1.12, 1.5.1.2), encoded by Pycr1. KEGG R03293; MetaNetX MNXR100699.
- Trans-4-Hydroxy-L-Proline + NADP+ + 1.08116 prot_A2ABZ0 => L-1-Pyrroline-3-Hydroxy-5-Carboxylate + 2 H+ + NADPH in the cytoplasm. L hydroxyproline reductase  NADP (reversible) (EC 1.5.1.12, 1.5.1.2), encoded by Pycr1. KEGG R03293; MetaNetX MNXR100699.
- L-1-Pyrroline-3-Hydroxy-5-Carboxylate + 2 H+ + NADH + 0.0428644 prot_Q3TJ21 => Trans-4-Hydroxy-L-Proline + NAD+ in the cytoplasm. Trans-4-Hydroxy-L-proline:NAD+ 5-oxidoreductase Arginine and proline metabolism EC:1.5.1.2 (reversible) (EC 1.5.1.12), encoded by Pycr2. KEGG R03291; MetaNetX MNXR100698.
- Trans-4-Hydroxy-L-Proline + NAD+ + 0.0428644 prot_Q3TJ21 => L-1-Pyrroline-3-Hydroxy-5-Carboxylate + 2 H+ + NADH in the cytoplasm. Trans-4-Hydroxy-L-proline:NAD+ 5-oxidoreductase Arginine and proline metabolism EC:1.5.1.2 (EC 1.5.1.12), encoded by Pycr2. KEGG R03291; MetaNetX MNXR100698.
- L-1-Pyrroline-3-Hydroxy-5-Carboxylate + 2 H+ + NADH + 1.4627 prot_A2ABZ0 => Trans-4-Hydroxy-L-Proline + NAD+ in the cytoplasm. Trans-4-Hydroxy-L-proline:NAD+ 5-oxidoreductase Arginine and proline metabolism EC:1.5.1.2 (reversible) (EC 1.5.1.12), encoded by Pycr1. KEGG R03291; MetaNetX MNXR100698.
- Trans-4-Hydroxy-L-Proline + NAD+ + 0.956374 prot_A2ABZ0 => L-1-Pyrroline-3-Hydroxy-5-Carboxylate + 2 H+ + NADH in the cytoplasm. Trans-4-Hydroxy-L-proline:NAD+ 5-oxidoreductase Arginine and proline metabolism EC:1.5.1.2 (EC 1.5.1.12), encoded by Pycr1. KEGG R03291; MetaNetX MNXR100698.
- 1-Pyrroline-5-Carboxylate + 2 H+ + NADPH + 0.301434 prot_Q3TJ21 => NADP+ + L-Proline in the cytoplasm. Pyrroline-5-carboxylate reductase (EC 1.5.1.2), encoded by Pycr2. Rhea 14109, 14110; KEGG R01251; MetaNetX MNXR102302.
- 2-Oxoglutarate + Oxygen + L-Proline + 0.0185794 prot_Q3UQ81 => Trans-4-Hydroxy-L-Proline + CO2 + Succinate in the cytoplasm. Prolyl 4-hydroxylase (EC 1.14.11.2), encoded by P4ha2. Rhea 51508, 51509; KEGG R01252; MetaNetX MNXR103186.
- 2-Oxoglutarate + Oxygen + L-Proline + 1.84309 prot_E9Q7B0 => Trans-4-Hydroxy-L-Proline + CO2 + Succinate in the cytoplasm. Prolyl 4-hydroxylase (EC 1.14.11.2), encoded by P4ha1. Rhea 51508, 51509; KEGG R01252; MetaNetX MNXR103186.
- 2-Oxoglutarate + Oxygen + L-Proline + 0.291268 prot_D6RFD3 => Trans-4-Hydroxy-L-Proline + CO2 + Succinate in the cytoplasm. Prolyl 4-hydroxylase (EC 1.14.11.2), encoded by P4ha3. Rhea 51508, 51509; KEGG R01252; MetaNetX MNXR103186.
- FAD + L-Proline + 0.420589 prot_Q8VCZ9 => 1-Pyrroline-5-Carboxylate + FADH2 + H+ in the cytoplasm. Proline dehydrogenase (EC 1.5.-.-, 1.5.99.8), encoded by Prodh2. Rhea 26124, 26125; KEGG R10507; MetaNetX MNXR103187.
- 1-Pyrroline-5-Carboxylate + 2 H+ + NADPH + 0.257357 prot_Q9DCC4 => NADP+ + L-Proline in the cytoplasm. Pyrroline-5-carboxylate reductase (EC 1.5.1.2), encoded by Pycr3. Rhea 14109, 14110; KEGG R01251; MetaNetX MNXR102302.
- 1-Pyrroline-5-Carboxylate + 2 H+ + NADPH + 0.85106 prot_A2ABZ0 => NADP+ + L-Proline in the cytoplasm. Pyrroline-5-carboxylate reductase (EC 1.5.1.2), encoded by Pycr1. Rhea 14109, 14110; KEGG R01251; MetaNetX MNXR102302.

Genes: Aldh4a1, Amd1, Amd2, Agmat, Maoa, Maob, Azin2, Dao, Got2, Odc1, P4ha2, P4ha1, P4ha3, Pycr2, Pycr1, Mtap, Aldh1a2, Aldh7a1, Aldh1a1, Aldh3a2, Aldh9a1, Nos3, Nos1, Nos2, Pycr3, Prodh2, Prodh, Sat1, Sat2, Aoc1